Xenobiotics metabolism in Bacillus cereus MC67
Subsystem of AGORA2 Bacillus cereus MC67, a genome-scale metabolic model of Bacillus cereus MC67, version 2.01. It holds 39 reactions and 46 genes.

1. alcophosphamide:NAD+ oxidoreductase (APOR)
   Aldophosphamide + H+ + NADH <=> Alcophosphamide + NAD+  (cytosol)
   Genes: WP_002161597.1 or WP_002159032.1 or II3_RS24220 or WP_002158029.1 or II3_RS16350 or WP_002161002.1 or II3_RS00905

2. benzene-1,4-dicarboxylate, NADH:oxygen oxidoreductase (BDCOR)
   1,4-Benzenedicarboxylic acid + H+ + NADH + O2 => (3S,4R)-3,4-Dihydroxycyclohexa-1,5-diene-1,4-dicarboxylate + NAD+  (cytosol)
   Genes: WP_002158633.1

3. 2-carboxybenzaldehyde dehydrogenase (CBZALDDH)
   H2O + NAD+ + o-Formylbenzoic acid <=> 2 H+ + NADH + Phthalate  (cytosol)
   Genes: II3_RS00160 or WP_002014577.1 or II3_RS19245 or WP_002157851.1

4. Cyclohexylamine:oxygen oxidoreductase (deaminating) (CHAOR)
   Cyclohexylamine + H2O + O2 => Cyclohexanone + Hydrogen peroxide + Ammonium  (cytosol)
   Genes: II3_RS16065 or WP_002160373.1

5. cyclohexane-1,2-dione acylhydrolase (decyclizing) (CHDAH)
   6-Oxohexanoate + H+ <=> Cyclohexan-1,2-dione + H2O  (cytosol)
   Genes: WP_002159543.1 or II3_RS09850

6. Acetyl-CoA:chloramphenicol O3-acetyltransferase (CHLAT)
   Acetyl-CoA + Chloramphenicol <=> Chloramphenicol 3-acetate + CoA  (cytosol)
   Genes: WP_002160170.1 or II3_RS14610

7. cis-3-Chloro-2-propene-1-ol:NAD+ oxidoreductase (CLPOR)
   cis-3-Chloro-2-propene-1-ol + NAD+ <=> cis-3-Chloroallyl aldehyde + H+ + NADH  (cytosol)
   Genes: II3_RS16350 or WP_002158029.1 or II3_RS24220 or WP_002161597.1 or WP_002159032.1 or WP_002161002.1 or II3_RS00905

8. Cyromazine hydrolase (CMZNH)
   Cyclopropylmelamine + H2O + H+ <=> N-Cyclopropylammeline + Ammonium  (cytosol)
   Genes: II3_RS16555

9. N-Cyclopropylammeline Hydrolase (CPAMLNH)
   N-Cyclopropylammeline + H2O + H+ <=> N-Cyclopropylammelide + Ammonium  (cytosol)
   Genes: II3_RS16555

10. N-Cyclopropylammelide Hydrolase (CPALDH)
   N-Cyclopropylammelide + H2O + H+ <=> Cyanuric acid + Cyclopropylamine  (cytosol)
   Genes: II3_RS16555

11. citalopram aldehyde:oxygen oxidoreductase (CPALDOR)
   Citalopram aldehyde + H2O + O2 => Citalopram propionic acid + Hydrogen peroxide + H+  (cytosol)
   Genes: WP_002161222.1

12. Malonyl-CoA:3,4-dichloroaniline N-malonyltransferase (DCAMT)
   3,4-Dichloroaniline + Malonyl-CoA <=> N-(3,4-Dichlorophenyl)-malonamate + CoA  (cytosol)
   Genes: II3_RS20755

13. Dichloromethane chloride-lyase (chloride-hydrolysing) (DCMTHCL)
   Dichloromethane + H2O <=> 2 Hydrochloric Acid + formaldehyde  (cytosol)
   Genes: II3_RS05650

14. formaldehyde:NAD+ oxidoreductase (mycothiol-formylating) (FALDOR)
   formaldehyde + Mycothiol + NAD+ <=> H+ + NADH + S-Formylmycothiol  (cytosol)
   Genes: WP_002157851.1 or II3_RS19245 or WP_002014577.1 or II3_RS00160

15. 5,6-dihydro-5-fluorouracil amidohydrolase (DHFUAH)
   5,6-Dihydro-5-fluorouracil + H2O <=> alpha-Fluoro-beta-ureidopropionic acid + H+  (cytosol)
   Genes: II3_RS01055 or II3_RS24540

16. 5-deoxy-5-fluorocytidine aminohydrolase (DOFCAH)
   5-Deoxy-5-fluorocytidine + H2O + H+ <=> 5-Deoxy-5-fluorouridine + Ammonium  (cytosol)
   Genes: II3_RS17285

17. ATP:5-fluorodeoxyuridine 5-phosphotransferase (FDOUPT)
   5-Fluorodeoxyuridine + ATP <=> 5-Fluorodeoxyuridine monophosphate + ADP  (cytosol)
   Genes: WP_002158654.1

18. 5-fluorouridine monophosphate:diphosphate phospho-alpha-D-ribosyl-transferase (FUMNPRT)
   5-Fluorouracil + H+ + 5-Phospho-alpha-D-ribose 1-diphosphate <=> 5-Fluorouridine monophosphate + Diphosphate  (cytosol)
   Genes: WP_002159501.1 or II3_RS09500

19. ATP:guanidinoethyyl-methyl-phosphate phosphotransferase (GEMPPT)
   ATP + Guanidinoethyl methyl phosphate <=> ADP + H+ + N-Phosphoguanidinoethyl methyl phosphate  (cytosol)
   Genes: II3_RS18280

20. 2-hydroxybiphenyl-2-sulfinate sulfohydrolase (HBPSSH)
   H2O + 2-(2-Hydroxyphenyl)benzenesulfinate <=> 2-Hydroxybiphenyl + H+ + Sulfite  (cytosol)
   Genes: II3_RS18175 or WP_002160652.1 or WP_002159440.1

21. Trichloroethanol:NAD+ Oxidoreductase (HMR_7038), EC 1.1.1.1
   Chloral Hydrate + H+ + NADH => Trichloroethanol + H2O + NAD+  (cytosol)
   Genes: II3_RS00905 or WP_002158029.1 or II3_RS24220 or II3_RS16350 or WP_002161597.1 or WP_002159032.1 or WP_002161002.1

22. 4-Hydroxymethylsalicylaldehyde: NAD+ Oxidoreductase (HMSALDOR)
   2-Hydroxy-4-hydroxymethyl-benzaldehyde + H2O + NAD+ <=> 4-Hydroxymethylsalicylate + 2 H+ + NADH  (cytosol)
   Genes: WP_002157851.1 or II3_RS19245 or WP_002014577.1 or II3_RS00160

23. 1-Hydroxy-2-naphthaldehyde: NAD+ Oxidoreductase (HNALDOR)
   1-Hydroxy-2-naphthaldehyde + H2O + NAD+ <=> 1-Hydroxy-2-naphthoate + 2 H+ + NADH  (cytosol)
   Genes: WP_002157851.1 or WP_002014577.1 or II3_RS00160 or II3_RS19245

24. 4-hydroxy-5-phenyltetrahydro-1,3-oxazin-2-one:NAD+ oxidoreductase (HPTHOOR)
   4-Hydroxy-5-phenyltetrahydro-1,3-oxazin-2-one + NAD+ <=> 5-Phenyl-1,3-oxazinane-2,4-dione + H+ + NADH  (cytosol)
   Genes: WP_002161597.1 or WP_002159032.1 or WP_002158029.1 or II3_RS16350 or II3_RS24220 or WP_002161002.1 or II3_RS00905

25. Isopenicillin N epimerase?è (IPNE)
   Isopenicillin N <=> Penicillin N  (cytosol)
   Genes: WP_002161489.1 or WP_002159090.1

26. ATP:5-methyldeoxycytidine-5-phosphate phosphotransferase (MDOCPPT)
   ATP + Deoxy-5-methylcytidylate <=> 5-Methyldeoxycytidine diphosphate + ADP  (cytosol)
   Genes: WP_002158406.1 or WP_002146098.1

27. 3-Methylsalicylaldehyde: NAD+ Oxidoreductase (MSALDOR)
   H2O + 2-Hydroxy-3-methylbenzaldehyde + NAD+ <=> 3-Methylsalicylate + 2 H+ + NADH  (cytosol)
   Genes: WP_002157851.1 or II3_RS19245 or WP_002014577.1 or II3_RS00160

28. 6-mercaptopurin:oxygen oxidoreductase (MTPOR)
   Thiopurine + 2 H2O + 2 O2 => 6-Thiourate + 2 Hydrogen peroxide  (cytosol)
   Genes: WP_002160930.1

29. 1-Naphthaldehyde: NAD+ Oxidoreductase (NPTHALDOR)
   1-Naphthaldehyde + H2O + NAD+ <=> alpha-Naphthoic acid + 2 H+ + NADH  (cytosol)
   Genes: II3_RS19245 or II3_RS00160 or WP_002014577.1 or WP_002157851.1

30. 2-Naphthaldehyde: NAD+ Oxidoreductase (NPTHLTOR)
   2-Naphthaldehyde + H2O + NAD+ <=> beta-Naphthoic acid + 2 H+ + NADH  (cytosol)
   Genes: WP_002157851.1 or II3_RS19245 or WP_002014577.1 or II3_RS00160

31. Penicillin hydrolase (PCNH)
   H2O + Penicillin <=> H+ + Penicilloic acid  (cytosol)
   Genes: II3_RS01055 or II3_RS24540

32. Penicillin G Hydrolase (PNCLNH)
   H2O + Penicillin G => Benzylpenicilloic acid + H+  (cytosol)
   Genes: II3_RS24540 or II3_RS01055

33. Paraoxon Hydrolase (POXNH)
   H2O + Paraoxon <=> 4-nitrophenolate + Diethylphosphoric acid + H+  (cytosol)
   Genes: WP_002158738.1 or II3_RS04915

34. Parathion Hydrolase (PTHNH)
   H2O + Parathion <=> 4-nitrophenolate + Diethylthiophosphoric acid + H+  (cytosol)
   Genes: II3_RS04915 or WP_002158738.1

35. 2-phenyl-1,3-propanediol monocarbamate:NAD+ oxidoreductase (PPDMCOR)
   2-Phenyl-1,3-propanediol monocarbamate + NAD+ <=> 3-Carbamoyl-2-phenylpropionaldehyde + H+ + NADH  (cytosol)
   Genes: WP_002161597.1 or WP_002159032.1 or WP_002158029.1 or II3_RS24220 or II3_RS16350 or WP_002161002.1 or II3_RS00905

36. ATP:streptomycin 6-phosphotransferase (SMCNPT)
   ATP + Streptomycin <=> ADP + Streptomycin 6-phosphate  (cytosol)
   Genes: II3_RS10930 or II3_RS10935

37. trans-3-Chloro-2-propene-1-ol:NAD+ oxidoreductase (TCLPOR)
   NAD+ + trans-3-Chloro-2-propene-1-ol <=> H+ + NADH + trans-3-Chloroallyl aldehyde  (cytosol)
   Genes: WP_002159032.1 or WP_002161597.1 or II3_RS16350 or WP_002158029.1 or II3_RS24220 or WP_002161002.1 or II3_RS00905

38. 6-thioinosine 5-monophosphate:NAD+ oxidoreductase (TIMNPOR)
   6-Thioinosine 5-monophosphate + H2O + NAD+ <=> 6-Thioxanthine 5-monophosphate + H+ + NADH  (cytosol)
   Genes: WP_002159656.1

39. ATP:viomycin O-phosphotransferase (VMCNPT)
   ATP + Viomycin <=> ADP + H+ + O-Phosphoviomycin  (cytosol)
   Genes: WP_002010051.1 or WP_002159296.1 or WP_002160448.1 or II3_RS16675

Genes: WP_002161597.1, WP_002159032.1, II3_RS24220, WP_002158029.1, II3_RS16350, WP_002161002.1, II3_RS00905, WP_002158633.1, II3_RS00160, WP_002014577.1, II3_RS19245, WP_002157851.1, II3_RS16065, WP_002160373.1, WP_002159543.1, II3_RS09850, WP_002160170.1, II3_RS14610, II3_RS16555, WP_002161222.1, II3_RS20755, II3_RS05650, II3_RS01055, II3_RS24540, II3_RS17285, WP_002158654.1, WP_002159501.1, II3_RS09500, II3_RS18280, II3_RS18175, WP_002160652.1, WP_002159440.1, WP_002161489.1, WP_002159090.1, WP_002158406.1, WP_002146098.1, WP_002160930.1, WP_002158738.1, II3_RS04915, II3_RS10930, II3_RS10935, WP_002159656.1, WP_002010051.1, WP_002159296.1, WP_002160448.1, II3_RS16675